Cardiolipin Biosynthesis CL(18:1(9Z)/22:5(7Z,10Z,13Z,16Z,19Z)/20:3(11Z,14Z,17Z)/20:2(11Z,14Z)) (SMP0655223)

Organism: Rattus norvegicus
Category: Metabolite Pathway / Metabolic

Description
Cardiolipin (CL) is an important component of the inner mitochondrial membrane where it constitutes about 20% of the total lipid composition. It is essential for the optimal function of numerous enzymes that are involved in mitochondrial energy metabolism (Wikipedia). Cardiolipin biosynthesis occurs mainly in the mitochondria, but there also exists an alternative synthesis route for CDP-diacylglycerol that takes place in the endoplasmic reticulum. This second route may supplement this pathway. All membrane-localized enzymes are coloured dark green in the image. First, dihydroxyacetone phosphate (or glycerone phosphate) from glycolysis is used by the cytosolic enzyme glycerol-3-phosphate dehydrogenase [NAD(+)] to synthesize sn-glycerol 3-phosphate. Second, the mitochondrial outer membrane enzyme glycerol-3-phosphate acyltransferase esterifies an acyl-group to the sn-1 position of sn-glycerol 3-phosphate to form 1-acyl-sn-glycerol 3-phosphate (lysophosphatidic acid or LPA). Third, the enzyme 1-acyl-sn-glycerol-3-phosphate acyltransferase converts LPA into phosphatidic acid (PA or 1,2-diacyl-sn-glycerol 3-phosphate) by esterifying an acyl-group to the sn-2 position of the glycerol backbone. PA is then transferred to the inner mitochondrial membrane to continue cardiolipin synthesis. Fourth, magnesium-dependent phosphatidate cytidylyltransferase catalyzes the conversion of PA into CDP-diacylglycerol. Fifth, CDP-diacylglycerol--glycerol-3-phosphate 3-phosphatidyltransferase synthesizes phosphatidylglycerophosphate (PGP). Sixth, phosphatidylglycerophosphatase and protein-tyrosine phosphatase dephosphorylates PGP to form phosphatidylglycerol (PG). Last, cardiolipin synthase catalyzes the synthesis of cardiolipin by transferring a phosphatidyl group from a second CDP-diacylglycerol to PG. It requires a divalent metal cation cofactor.

References
PMID 15057822, PMID 22673903, PMID 15489334, PMID 15632090